# Cardiolipin Biosynthesis CL(22:6(4Z,7Z,10Z,13Z,16Z,19Z)/22:5(4Z,7Z,10Z,13Z,16Z)/20:5(5Z,8Z,11Z,14Z,17Z)/16:0) (SMP0341365)

Organism: Mus musculus
Category: Metabolite Pathway / Metabolic

## Description
Cardiolipin (CL) is an important component of the inner mitochondrial membrane where it constitutes about 20% of the total lipid composition. It is essential for the optimal function of numerous enzymes that are involved in mitochondrial energy metabolism (Wikipedia). Cardiolipin biosynthesis occurs mainly in the mitochondria, but there also exists an alternative synthesis route for CDP-diacylglycerol that takes place in the endoplasmic reticulum. This second route may supplement this pathway. All membrane-localized enzymes are coloured dark green in the image. First, dihydroxyacetone phosphate (or glycerone phosphate) from glycolysis is used by the cytosolic enzyme glycerol-3-phosphate dehydrogenase [NAD(+)] to synthesize sn-glycerol 3-phosphate. Second, the mitochondrial outer membrane enzyme glycerol-3-phosphate acyltransferase esterifies an acyl-group to the sn-1 position of sn-glycerol 3-phosphate to form 1-acyl-sn-glycerol 3-phosphate (lysophosphatidic acid or LPA). Third, the enzyme 1-acyl-sn-glycerol-3-phosphate acyltransferase converts LPA into phosphatidic acid (PA or 1,2-diacyl-sn-glycerol 3-phosphate) by esterifying an acyl-group to the sn-2 position of the glycerol backbone. PA is then transferred to the inner mitochondrial membrane to continue cardiolipin synthesis. Fourth, magnesium-dependent phosphatidate cytidylyltransferase catalyzes the conversion of PA into CDP-diacylglycerol. Fifth, CDP-diacylglycerol--glycerol-3-phosphate 3-phosphatidyltransferase synthesizes phosphatidylglycerophosphate (PGP). Sixth, phosphatidylglycerophosphatase and protein-tyrosine phosphatase dephosphorylates PGP to form phosphatidylglycerol (PG). Last, cardiolipin synthase catalyzes the synthesis of cardiolipin by transferring a phosphatidyl group from a second CDP-diacylglycerol to PG. It requires a divalent metal cation cofactor.

## References
PMID 3027100, PMID 3755721, PMID 3015943, PMID 1721057, PMID 16682971, PMID 16141072